Bile acid metabolism in Escherichia coli 7 1982
Subsystem of AGORA2 Escherichia coli 7 1982, a genome-scale metabolic model of Escherichia coli 7 1982, version 2.01. It holds 6 reactions and 2 genes.

1. 7-alpha-hydroxysteroid dehydrogenase (7AHSDH)
   Cholate + Nicotinamide adenine dinucleotide <=> 3alpha,12alpha-Dihydroxy-7-oxo-5beta-cholanate + proton + Nicotinamide adenine dinucleotide - reduced  (cytosol)

2. 7-alpha hydroxysteroid dehydrogenase, NAD+ dependent, cholate specific, periplasmatic (7AHSDHepp)
   Cholate [periplasm] + Nicotinamide adenine dinucleotide [cytosol] <=> 3alpha,12alpha-Dihydroxy-7-oxo-5beta-cholanate [periplasm] + proton [cytosol] + Nicotinamide adenine dinucleotide - reduced [cytosol]

3. 7-alpha hydroxysteroid dehydrogenase, NAD+ dependent, chenodeoxycholate specific, periplasmatic (CDCA7aHSDHepp)
   chenodeoxycholate [periplasm] + Nicotinamide adenine dinucleotide [cytosol] <=> 7-Dehydrochenodeoxycholate [periplasm] + proton [cytosol] + Nicotinamide adenine dinucleotide - reduced [cytosol]

4. Glycodeoxycholate hydrolysis by bile salt hydrolase (EC 3.5.1.24), periplasmatic (GDCABSHepp)
   Glycodeoxycholic Acid + Water => deoxycholic acid + Glycine + proton  (periplasm)

5. rxn03289 (HC01459OR)
   3alpha,7alpha,12alpha,24-Tetrahydroxy-5beta-cholestanoyl-CoA + Nicotinamide adenine dinucleotide <=> 3alpha,7alpha,12alpha-trihydroxy-24-oxo-5beta-cholestan-26-oyl-CoA(4-) + proton + Nicotinamide adenine dinucleotide - reduced  (cytosol)
   Genes: BC83_RS02340 or BC83_RS09040

6. Taurodeoxycholate hydrolysis by bile salt hydrolase (EC 3.5.1.24), periplasmatic (TDCABSHepp)
   Water + Taurodeoxycholic acid => deoxycholic acid + Taurine  (periplasm)

Genes: BC83_RS02340, BC83_RS09040